Heme synthesis in Bacillus atrophaeus ATCC 49822-1
Subsystem of AGORA 1.03 Bacillus atrophaeus ATCC 49822-1, a genome-scale metabolic model of Bacillus atrophaeus ATCC 49822-1. It holds 10 reactions and 14 genes.

1. glutamate-1-semialdehyde aminotransferase, EC 5.4.3.8
   L-Glutamate 1-semialdehyde <=> 5-Amino-4-oxopentanoate  (cytosol)
   Genes: g.3133.peg.435 or g.3133.peg.3711

2. Porphobilinogen Synthase, EC 4.2.1.24
   2 5-Amino-4-oxopentanoate => 2 H2O + H+ + Porphobilinogen  (cytosol)
   Genes: g.3133.peg.369

3. Hydroxymethylbilane Synthase, EC 2.5.1.61, 4.3.1.8
   H2O + 4 Porphobilinogen => Hydroxymethylbilane + 4 Ammonium  (cytosol)
   Genes: g.3133.peg.47

4. Uroporphyrinogen-Iii Synthase, EC 4.2.1.75
   Hydroxymethylbilane => H2O + Uroporphyrinogen III  (cytosol)
   Genes: (g.3133.peg.1143 or g.3133.peg.738 or g.3133.peg.2072) or g.3133.peg.75

5. Uroporphyrinogen Decarboxylase (Uroporphyrinogen Iii), EC 4.1.1.37
   4 H+ + Uroporphyrinogen III => 4 CO2 + Coproporphyrinogen III  (cytosol)
   Genes: g.3133.peg.2403

6. Coproporphyrinogen Oxidase (O2 Required), EC 1.3.3.3
   Coproporphyrinogen III + 2 H+ + O2 => 2 CO2 + 2 H2O + Protoporphyrinogen IX  (cytosol)
   Genes: g.3133.peg.375

7. protoporphyrin hydrolase
   3 O2 + 2 Protoporphyrinogen IX => 6 H2O + 2 Protoporphyrin  (cytosol)
   Genes: g.3133.peg.2005

8. Ferrochelatase, Cytosol
   Fe2+ + Protoporphyrin => 2 H+ + Protoheme  (cytosol)
   Genes: g.3133.peg.2292

9. Heme O synthase, EC 2.5.1.-
   Farnesyl diphosphate + H2O + Protoheme => Heme O + Diphosphate  (cytosol)
   Genes: g.3133.peg.1184 or g.3133.peg.2989

10. uroporphyrinogen decarboxylase (uroporphyrinogen I)
   UroporphyrinogenI + 4 H+ => 4 CO2 + Coproporphyrinogen I  (cytosol)
   Genes: g.3133.peg.2403

Genes: g.3133.peg.375, g.3133.peg.2292, g.3133.peg.435, g.3133.peg.3711, g.3133.peg.1184, g.3133.peg.2989, g.3133.peg.47, g.3133.peg.369, g.3133.peg.2005, g.3133.peg.1143, g.3133.peg.738, g.3133.peg.2072, g.3133.peg.75, g.3133.peg.2403